One subsystem of Faecalibacterium_cf (ChildrenGutMicrobialGEMs), a genome-scale metabolic model of an organism that the file does not name: 6 reactions.

- H2O + Melitose => Melibiose + D-Fructose in the cytosol. Raffinose fructohydrolase (EC 3.2.1.26), no gene assigned. KEGG R02410.
- ATP + Galactose <=> ADP + D-Galactose 1-phosphate in the cytosol. ATP:D-galactose 1-phosphotransferase (EC 2.7.1.6), no gene assigned. KEGG R01092.
- D-Galactose 1-phosphate + UTP <=> PPi + UDP-galactose in the cytosol. UTP:alpha-D-hexose-1-phosphate uridylyltransferase (EC 2.7.7.10), no gene assigned. KEGG R00502.
- UDP-galactose <=> UDP-D-galacto-1,4-furanose in the cytosol. UDP-D-galactopyranose furanomutase (EC 5.4.99.9), no gene assigned. KEGG R00505.
- UDP-glucose <=> UDP-galactose in the cytosol. UDPglucose 4-epimerase (EC 5.1.3.2), no gene assigned. KEGG R00291.
- ATP + D-Tagatose 6-phosphate <=> ADP + D-Tagatose 1,6-biphosphate in the cytosol. ATP:D-tagatose-6-phosphate 1-phosphotransferase (EC 2.7.1.11), no gene assigned. KEGG R03236.

Subsystem: Galactose metabolism